Path2Models BMID000000141886: Thiamine metabolism
Organism: Streptosporangium roseum (strain ATCC 12428 / DSM 43021 / JCM 3005 / NI 9100)
12 reactions and 19 genes.
The model assigns no subsystems; reactions are grouped by the KEGG pathway of their KEGG reaction, so a group may be only a fragment of its pathway. Arrows are two-way because the pipeline did not curate directions.

1. Thiamin hydrolase, EC 3.5.99.2
   H2O + Thiamine <-> H(+) + 4-amino-5-hydroxymethyl-2-methylpyrimidine + 5-(2-hydroxyethyl)-4-methylthiazole  (intracellular)
   Genes: Sros_0123 or Sros_2138 or Sros_3844 or Sros_6338
   KEGG R02133

2. ATP:4-amino-5-hydroxymethyl-2-methylpyrimidine 5-phosphotransferase, EC 2.7.1.49
   H(+) + ADP + 4-amino-2-methyl-5-phosphonatomethylpyrimidine(2-) <-> ATP + 4-amino-5-hydroxymethyl-2-methylpyrimidine  (intracellular)
   Genes: Sros_8003 or MetaCyc_GI0V_8064_MONOMER
   KEGG R03471

3. ATP:4-methyl-5-(2-hydroxyethyl)-thiazole 2-phosphotransferase, EC 2.7.1.50
   H(+) + ADP + 4-methyl-5-(2-phosphonatooxyethyl)thiazole(2-) <-> ATP + 5-(2-hydroxyethyl)-4-methylthiazole  (intracellular)
   Genes: MetaCyc_GI0V_2808_MONOMER
   KEGG R04448

4. glycine oxidase, EC 1.4.3.19
   2-iminoacetate <-> glycine  (intracellular)
   Genes: Sros_2783
   KEGG R07463

5. L-cysteine:[ThiI] sulfurtransferase, EC 2.8.1.7
   L-cysteine zwitterion + [Enzyme]-cysteine <-> L-alanine zwitterion + [Enzyme]-S-sulfanylcysteine  (intracellular)
   Genes: Sros_2669 or Sros_5983 or Sros_8110 or Sros_8687
   KEGG R07460

6. R07461
   [Enzyme]-S-sulfanylcysteine + C15813 <-> C15814  (intracellular)
   Genes: Sros_2758
   KEGG R07461

7. ATP:4-amino-2-methyl-5-phosphomethylpyrimidine phosphotransferase, EC 2.7.4.7
   2-Methyl-4-amino-5-hydroxymethylpyrimidine diphosphate + ADP <-> ATP + 4-amino-2-methyl-5-phosphonatomethylpyrimidine(2-)  (intracellular)
   Genes: Sros_8003 or MetaCyc_GI0V_8064_MONOMER
   KEGG R04509

8. 2-methyl-4-amino-5-hydroxymethylpyrimidine-diphosphate:4-methyl-5-(2-phosphoethyl)-thiazole 2-methyl-4-aminopyridine-5-methenyltransferase, EC 2.5.1.3
   H(+) + 2-Methyl-4-amino-5-hydroxymethylpyrimidine diphosphate + 4-methyl-5-(2-phosphonatooxyethyl)thiazole(2-) <-> diphosphate(3-) + thiamine(1+) monophosphate(2-)  (intracellular)
   Genes: Sros_2786 or MetaCyc_GI0V_2808_MONOMER
   KEGG R03223

9. ATP:thiamin-phosphate phosphotransferase, EC 2.7.4.16
   ATP + thiamine(1+) monophosphate(2-) <-> ADP + Thiamine diphosphate  (intracellular)
   Genes: Sros_8005 or MetaCyc_GI0V_8066_MONOMER
   KEGG R00617

10. Thiamin diphosphate phosphohydrolase, EC 3.6.1.15
   H2O + Thiamine diphosphate <-> H(+) + thiamine(1+) monophosphate(2-) + phosphate  (intracellular)
   Genes: Sros_8005
   KEGG R00615

11. 1-Deoxy-D-xylulose-5-phosphate pyruvate-lyase (carboxylating), EC 2.2.1.7
   H(+) + pyruvate + D-glyceraldehyde 3-phosphate <-> CO(2) + 1-deoxy-D-xylulose 5-phosphate(2-)  (intracellular)
   Genes: Sros_6734 or MetaCyc_GI0V_3736_MONOMER or MetaCyc_GI0V_6779_MONOMER
   KEGG R05636

12. 2-(2-carboxy-4-methylthiazol-5-yl)ethyl phosphate isomerase, EC 5.3.99.10
   2-(2-carboxy-4-methylthiazol-5-yl)ethyl phosphate <-> (R,Z)- 2-(2-carboxy-4-methylthiazol-5(2H)-ylidene)ethyl phosphate  (intracellular)
   KEGG R09977

Genes: Sros_8005, MetaCyc_GI0V_8066_MONOMER, Sros_0123, Sros_2138, Sros_3844, Sros_6338, Sros_2783, Sros_2758, Sros_2669, Sros_5983, Sros_8110, Sros_8687, Sros_8003, MetaCyc_GI0V_8064_MONOMER, Sros_2786, MetaCyc_GI0V_2808_MONOMER, Sros_6734, MetaCyc_GI0V_3736_MONOMER, MetaCyc_GI0V_6779_MONOMER